# Mismatch repair - Cupriavidus sp. Agwp_2
KEGG pathway cupa03430
Organism: Cupriavidus sp. Agwp_2 (Prokaryotes > Bacteria > Betaproteobacteria > Cupriavidus)
Derived from the reference map by orthology, which does not show that the pathway is active here.
Class: Genetic Information Processing > Replication and repair

Genes
  mutS (LPA45_05570): (GenBank) DNA mismatch repair protein MutS [K03555]
  mutL (LPA45_14225): (GenBank) DNA mismatch repair endonuclease MutL [K03572]
  LPA45_01325: ATP-dependent helicase [K03657; EC 5.6.2.4]
  LPA45_12670: UvrD-helicase domain-containing protein [K03657; EC 5.6.2.4]
  xseA (LPA45_02960): (GenBank) exodeoxyribonuclease VII large subunit [K03601; EC 3.1.11.6]
  LPA45_12590: exodeoxyribonuclease VII small subunit [K03602; EC 3.1.11.6]
  recJ (LPA45_05385): (GenBank) single-stranded-DNA-specific exonuclease RecJ [K07462; EC 3.1.-.-]
  LPA45_01800: single-stranded DNA-binding protein [K03111]
  LPA45_30435: single-stranded DNA-binding protein [K03111]
  dnaE (LPA45_04065): (GenBank) DNA polymerase III subunit alpha [K02337; EC 2.7.7.7]
  dnaN (LPA45_00010): (GenBank) DNA polymerase III subunit beta [K02338; EC 2.7.7.7]
  LPA45_10960: DNA polymerase III subunit gamma/tau [K02343; EC 2.7.7.7]
  holA (LPA45_14565): (GenBank) DNA polymerase III subunit delta [K02340; EC 2.7.7.7]
  LPA45_07000: DNA polymerase III subunit delta' [K02341; EC 2.7.7.7]
  LPA45_11220: DNA polymerase III subunit epsilon [K02342; EC 2.7.7.7]
  dnaQ (LPA45_11405): (GenBank) DNA polymerase III subunit epsilon [K02342; EC 2.7.7.7]
  LPA45_13815: DNA polymerase III subunit chi [K02339; EC 2.7.7.7]
  ligA (LPA45_09085): (GenBank) NAD-dependent DNA ligase LigA [K01972; EC 6.5.1.2]
